GECKO model of The Consensus Genome-Scale Metabolic Model of Yeast (SchubertP/DeleteriousGenes): Transport [er, g]
Organism: Saccharomyces cerevisiae S288C
42 reactions and 1 gene.

1. ceramide transport (tx_cer_A24_g2er)
   ceramide-1 (C24) [Golgi] <=> ceramide-1 (C24) [endoplasmic reticulum]

2. ceramide transport (tx_cer_A26_g2er)
   ceramide-1 (C26) [Golgi] <=> ceramide-1 (C26) [endoplasmic reticulum]

3. ceramide transport (tx_cer_B24_g2er)
   ceramide-2 (C24) [Golgi] <=> ceramide-2 (C24) [endoplasmic reticulum]

4. ceramide transport (tx_cer_B26_g2er)
   ceramide-2 (C26) [Golgi] <=> ceramide-2 (C26) [endoplasmic reticulum]

5. ceramide-3 (Phytosphingosine:n-C24:0OH) transport (tx_cer_C24_er2g)
   ceramide-3 (C24) [endoplasmic reticulum] <=> ceramide-3 (C24) [Golgi]
   Evidence: PMID 12484746

6. ceramide-3 (Phytosphingosine:n-C26:0OH) transport (tx_cer_C26_er2g)
   ceramide-3 (C26) [endoplasmic reticulum] <=> ceramide-3 (C26) [Golgi]
   Evidence: PMID 12484746

7. ceramide transport (tx_cer_D24_g2er)
   ceramide-4 (C24) [Golgi] <=> ceramide-4 (C24) [endoplasmic reticulum]

8. ceramide transport (tx_cer_D26_g2er)
   ceramide-4 (C26) [Golgi] <=> ceramide-4 (C26) [endoplasmic reticulum]

9. ceramide-2' (sphinganine:n-C24:0OH) transport (tx_cer_b24_er2g)
   ceramide-2' (C24) [endoplasmic reticulum] <=> ceramide-2' (C24) [Golgi]
   Evidence: PMID 12484746

10. ceramide-2' (sphinganine:n-C26:0OH) transport (tx_cer_b26_er2g)
   ceramide-2' (C26) [endoplasmic reticulum] <=> ceramide-2' (C26) [Golgi]
   Evidence: PMID 12484746

11. IPC transport (tx_ipc_A24_g2er)
   inositol-P-ceramide A (C24) [Golgi] <=> inositol-P-ceramide A (C24) [endoplasmic reticulum]

12. IPC transport (tx_ipc_A26_g2er)
   inositol-P-ceramide A (C26) [Golgi] <=> inositol-P-ceramide A (C26) [endoplasmic reticulum]

13. IPC transport (tx_ipc_B24_g2er)
   inositol-P-ceramide B (C24) [Golgi] <=> inositol-P-ceramide B (C24) [endoplasmic reticulum]

14. IPC transport (tx_ipc_B26_g2er)
   inositol-P-ceramide B (C26) [Golgi] <=> inositol-P-ceramide B (C26) [endoplasmic reticulum]

15. IPC transport (tx_ipc_C24_g2er)
   inositol-P-ceramide C (C24) [Golgi] <=> inositol-P-ceramide C (C24) [endoplasmic reticulum]

16. IPC transport (tx_ipc_C26_g2er)
   inositol-P-ceramide C (C26) [Golgi] <=> inositol-P-ceramide C (C26) [endoplasmic reticulum]

17. IPC transport (tx_ipc_D24_g2er)
   inositol-P-ceramide D (C24) [Golgi] <=> inositol-P-ceramide D (C24) [endoplasmic reticulum]

18. IPC transport (tx_ipc_D26_g2er)
   inositol-P-ceramide D (C26) [Golgi] <=> inositol-P-ceramide D (C26) [endoplasmic reticulum]

19. IPC transport (tx_ipc_b24_g2er)
   inositol-P-ceramide B' (C24) [Golgi] <=> inositol-P-ceramide B' (C24) [endoplasmic reticulum]

20. IPC transport (tx_ipc_b26_g2er)
   inositol-P-ceramide B' (C26) [Golgi] <=> inositol-P-ceramide B' (C26) [endoplasmic reticulum]

21. M(IP)2C transport (tx_ipmipc_A24_g2er)
   inositol phosphomannosylinositol phosphoceramide A (C24) [Golgi] <=> inositol phosphomannosylinositol phosphoceramide A (C24) [endoplasmic reticulum]

22. M(IP)2C transport (tx_ipmipc_A26_g2er)
   inositol phosphomannosylinositol phosphoceramide A (C26) [Golgi] <=> inositol phosphomannosylinositol phosphoceramide A (C26) [endoplasmic reticulum]

23. M(IP)2C transport (tx_ipmipc_B24_g2er)
   inositol phosphomannosylinositol phosphoceramide B (C24) [Golgi] <=> inositol phosphomannosylinositol phosphoceramide B (C24) [endoplasmic reticulum]

24. M(IP)2C transport (tx_ipmipc_B26_g2er)
   inositol phosphomannosylinositol phosphoceramide B (C26) [Golgi] <=> inositol phosphomannosylinositol phosphoceramide B (C26) [endoplasmic reticulum]

25. M(IP)2C transport (tx_ipmipc_C24_g2er)
   inositol phosphomannosylinositol phosphoceramide C (C24) [Golgi] <=> inositol phosphomannosylinositol phosphoceramide C (C24) [endoplasmic reticulum]

26. M(IP)2C transport (tx_ipmipc_C26_g2er)
   inositol phosphomannosylinositol phosphoceramide C (C26) [Golgi] <=> inositol phosphomannosylinositol phosphoceramide C (C26) [endoplasmic reticulum]

27. M(IP)2C transport (tx_ipmipc_D24_g2er)
   inositol phosphomannosylinositol phosphoceramide D (C24) [Golgi] <=> inositol phosphomannosylinositol phosphoceramide D (C24) [endoplasmic reticulum]

28. M(IP)2C transport (tx_ipmipc_D26_g2er)
   inositol phosphomannosylinositol phosphoceramide D (C26) [Golgi] <=> inositol phosphomannosylinositol phosphoceramide D (C26) [endoplasmic reticulum]

29. M(IP)2C transport (tx_ipmipc_b24_g2er)
   inositol phosphomannosylinositol phosphoceramide B' (C24) [Golgi] <=> inositol phosphomannosylinositol phosphoceramide B' (C24) [endoplasmic reticulum]

30. M(IP)2C transport (tx_ipmipc_b26_g2er)
   inositol phosphomannosylinositol phosphoceramide B' (C26) [Golgi] <=> inositol phosphomannosylinositol phosphoceramide B' (C26) [endoplasmic reticulum]

31. MIPC transport (tx_mipc_A24_g2er)
   mannosylinositol phosphorylceramide A (C24) [Golgi] <=> mannosylinositol phosphorylceramide A (C24) [endoplasmic reticulum]

32. MIPC transport (tx_mipc_A26_g2er)
   mannosylinositol phosphorylceramide A (C26) [Golgi] <=> mannosylinositol phosphorylceramide A (C26) [endoplasmic reticulum]

33. MIPC transport (tx_mipc_B24_g2er)
   mannosylinositol phosphorylceramide B (C24) [Golgi] <=> mannosylinositol phosphorylceramide B (C24) [endoplasmic reticulum]

34. MIPC transport (tx_mipc_B26_g2er)
   mannosylinositol phosphorylceramide B (C26) [Golgi] <=> mannosylinositol phosphorylceramide B (C26) [endoplasmic reticulum]

35. MIPC transport (tx_mipc_C24_g2er)
   mannosylinositol phosphorylceramide C (C24) [Golgi] <=> mannosylinositol phosphorylceramide C (C24) [endoplasmic reticulum]

36. MIPC transport (tx_mipc_C26_g2er)
   mannosylinositol phosphorylceramide C (C26) [Golgi] <=> mannosylinositol phosphorylceramide C (C26) [endoplasmic reticulum]

37. MIPC transport (tx_mipc_D24_g2er)
   mannosylinositol phosphorylceramide D (C24) [Golgi] <=> mannosylinositol phosphorylceramide D (C24) [endoplasmic reticulum]

38. MIPC transport (tx_mipc_D26_g2er)
   mannosylinositol phosphorylceramide D (C26) [Golgi] <=> mannosylinositol phosphorylceramide D (C26) [endoplasmic reticulum]

39. MIPC transport (tx_mipc_b24_g2er)
   mannosylinositol phosphorylceramide B' (C24) [Golgi] <=> mannosylinositol phosphorylceramide B' (C24) [endoplasmic reticulum]

40. MIPC transport (tx_mipc_b26_g2er)
   mannosylinositol phosphorylceramide B' (C26) [Golgi] <=> mannosylinositol phosphorylceramide B' (C26) [endoplasmic reticulum]

41. UDP-N-acetylglucosamine transporter YEA4 (tx_uacgam_er2g)
   UDP-N-acetyl-alpha-D-glucosamine [endoplasmic reticulum] + 0.305097 UDP-N-acetylglucosamine transporter YEA4 [endoplasmic reticulum] => UDP-N-acetyl-alpha-D-glucosamine [Golgi]
   Genes: YEA4 [YEL004W]

42. UDP-N-acetylglucosamine transporter YEA4 (rev) (tx_uacgam_er2g_REV)
   UDP-N-acetyl-alpha-D-glucosamine [Golgi] + 0.305097 UDP-N-acetylglucosamine transporter YEA4 [endoplasmic reticulum] => UDP-N-acetyl-alpha-D-glucosamine [endoplasmic reticulum]
   Genes: YEA4 [YEL004W]